Ubiquinone and other terpenoid-quinone biosynthesis in Staphylococcus aureus M0892
Subsystem of AGORA2 Staphylococcus aureus M0892, a genome-scale metabolic model of Staphylococcus aureus M0892, version 2.01. It holds 24 reactions and 12 genes.

- 4-hydroxybenzoate + all-trans-Octaprenyl diphosphate → 3-Octaprenyl-4-hydroxybenzoate + Diphosphate in the cytosol. Hydroxybenzoate octaprenyltransferase (EC 2.5.1.39), no gene assigned. MetaNetX MNXR55621.
- 3-Octaprenyl-4-hydroxybenzoate + H+ → 2-Octaprenylphenol + CO2 in the cytosol. Octaprenyl-hydroxybenzoate decarboxylase (EC 4.1.1.-), no gene assigned. MetaNetX MNXR3978.
- 2-Octaprenylphenol + 2 ATP + 3 H2O + NAD+ → 2-Octaprenyl-6-hydroxyphenol + 2 ADP + 3 H+ + NADH + 2 phosphate in the cytosol. 2-Octaprenylphenol hydroxylase (anaerobic), no gene assigned. MetaNetX MNXR3981.
- 2-Octaprenyl-6-hydroxyphenol + S-Adenosyl-L-methionine → 2-Octaprenyl-6-methoxyphenol + S-Adenosyl-L-homocysteine + H+ in the cytosol. 2-octaprenyl-6-hydroxyphenol methylase (EC 2.1.1.222, 2.1.1.64), no gene assigned. MetaNetX MNXR3953.
- 2-Octaprenyl-6-methoxyphenol + 2 ATP + 3 H2O + NAD+ → 2-Octaprenyl-6-methoxy-1,4-benzoquinol + 2 ADP + 3 H+ + NADH + 2 phosphate in the cytosol. 2-octaprenyl-6-methoxyphenol hydroxylase (anaerobic) (EC 1.14.13.-), no gene assigned.
- 2-Octaprenyl-6-methoxy-1,4-benzoquinol + S-Adenosyl-L-methionine → 2-Octaprenyl-3-methyl-6-methoxy- 1,4-benzoquinol + S-Adenosyl-L-homocysteine + H+ in the cytosol. 2-Octaprenyl-6-methoxy-benzoquinol methylase (EC 2.1.1.201), no gene assigned. MetaNetX MNXR69584.
- 2-Octaprenyl-3-methyl-6-methoxy- 1,4-benzoquinol + 2 ATP + 3 H2O + NAD+ → 2-Octaprenyl-3-methyl-5-hydroxy-6-methoxy-1,4-benzoquinol + 2 ADP + 3 H+ + NADH + 2 phosphate in the cytosol. 2-Octaprenyl-3-methyl-6-methoxy-1,4-benzoquinol hydroxylase (anaerobic) (EC 1.14.13.-), no gene assigned. MetaNetX MNXR69587.
- 2-Octaprenyl-3-methyl-5-hydroxy-6-methoxy-1,4-benzoquinol + S-Adenosyl-L-methionine → S-Adenosyl-L-homocysteine + H+ + Ubiquinol-8 in the cytosol. 3-Dimethylubiquinonol 3-methyltransferase (EC 2.1.1.64), no gene assigned. MetaNetX MNXR1632.
- S-Adenosyl-L-homocysteine + Menaquinol 7 + NADP+ → 2-Demethylmenaquinone 7 + S-Adenosyl-L-methionine + NADPH in the cytosol. S-adenosylmethione,2-demthylmenaquinone methyltransferase (menaquinone 7), no gene assigned. MetaNetX MNXR93929.
- 2-Demethylmenaquinone 7 + CO2 + NADH + Diphosphate → 1,4-Dihydroxy-2-naphthoate + all-trans-Heptaprenyl diphosphate + NAD+ in the cytosol. 1,4-dihydroxy-2-naphthoate polyprenyltransferase (EC 2.5.1.74), no gene assigned. MetaNetX MNXR79883.
- 1,4-Dihydroxy-2-naphthoate + all-trans-Octaprenyl diphosphate → 2-Demethylmenaquinone 8 + CO2 + H+ + Diphosphate in the cytosol. 1,4-dihydroxy-2-naphthoate octaprenyltransferase, encoded by 1213732.3.1002.peg.
- 2-Demethylmenaquinone 8 + S-Adenosyl-L-methionine ⇌ S-Adenosyl-L-homocysteine + H+ + Menaquinone 8 in the cytosol. S-adenosylmethione:2-demthylmenaquinone methyltransferase (menaquinone 8), encoded by 1213732.3.217.peg or 1213732.3.1437.peg. MetaNetX MNXR68360.
- 1,4-Dihydroxy-2-naphthoate + H+ + all-trans-Octaprenyl diphosphate → 2-Demethylmenaquinol 8 + CO2 + Diphosphate in the cytosol. 1,4-dihydroxy-2-naphthoate octaprenyltransferase (EC 2.5.1.74), no gene assigned. MetaNetX MNXR55224.
- 2-Demethylmenaquinol 8 + S-Adenosyl-L-methionine → S-Adenosyl-L-homocysteine + H+ + Menaquinol 8 in the cytosol. S-adenosylmethione:2-demthylmenaquinole methyltransferase (menaquinone 8) (EC 2.1.1.163), no gene assigned. MetaNetX MNXR710.
- 2-Oxoglutarate + H+ + Isochorismate ⇌ 2-Succinyl-6-hydroxy-2,4-cyclohexadiene-1-carboxylate + CO2 + Pyruvate in the cytosol. 2 succinyl 6 hydroxy 2 4 cyclohexadiene 1 carboxylate synthase (EC 4.2.99.20, 2.2.1.9), no gene assigned. MetaNetX MNXR27537.
- 2-Succinyl-6-hydroxy-2,4-cyclohexadiene-1-carboxylate → H2O + o-Succinylbenzoate in the cytosol. O-succinylbenzoate-CoA synthase (EC 4.2.1.-), encoded by 1213732.3.1761.peg. MetaNetX MNXR4945.
- ATP + CoA + o-Succinylbenzoate → AMP + Diphosphate + O-Succinylbenzoyl-CoA in the cytosol. o-succinylbenzoate-CoA ligase (EC 6.2.1.26), encoded by 1213732.3.1762.peg. MetaNetX MNXR4944.
- H+ + O-Succinylbenzoyl-CoA → 1,4-Dihydroxy-2-naphthoyl-CoA + H2O in the cytosol. 1,4-dihydroxy-2-naphthoyl-CoA synthase, encoded by B468_RS09120.
- 1,4-Dihydroxy-2-naphthoyl-CoA + H2O → CoA + 1,4-Dihydroxy-2-naphthoate + H+ in the cytosol. 1,4-dihydroxy-2-naphthoyl-CoA hydrolase, encoded by 1213732.3.844.peg.
- O-Succinylbenzoyl-CoA → CoA + 1,4-Dihydroxy-2-naphthoate in the cytosol. naphthoate synthase (EC 4.1.3.36), encoded by 1213732.3.1006.peg. MetaNetX MNXR3857.
- 4-hydroxybenzoate + Pyruvate ⇌ chorismate in the cytosol. 4-hydroxybenzoate:pyruvate ligase, reversible, no gene assigned.
- chorismate ⇌ Isochorismate in the cytosol. isochorismate synthase (EC 5.4.99.6), encoded by 1213732.3.1003.peg. MetaNetX MNXR3070.
- 2-Oxoglutarate + H+ + Isochorismate → 2-Succinyl-5-enolpyruvyl-6-hydroxy-3-cyclohexene-1-carboxylate + CO2 in the cytosol. 2-succinyl-5-enolpyruvyl-6-hydroxy-3-cyclohexene-1-carboxylic-acid synthase (EC 2.2.1.9), encoded by 1213732.3.1004.peg. MetaNetX MNXR57284.
- 2-Succinyl-5-enolpyruvyl-6-hydroxy-3-cyclohexene-1-carboxylate → 2-Succinyl-6-hydroxy-2,4-cyclohexadiene-1-carboxylate + Pyruvate in the cytosol. 2-succinyl-6-hydroxy-2,4-cyclohexadiene-1-carboxylate synthase (EC 4.2.99.20), encoded by 1213732.3.1005.peg or 1213732.3.1300.peg. MetaNetX MNXR57288.